Arginine biosynthesis - Endosymbiont of Acanthamoeba sp. UWC8
KEGG pathway eaa00220
Organism: Endosymbiont of Acanthamoeba sp. UWC8 (Prokaryotes > Bacteria > Alphaproteobacteria > unclassified Holosporaceae)
The steps and any description are KEGG's general ones. This genome's genes are matched to them by orthology.
Class: Metabolism > Amino acid metabolism

Reactions
  N-(L-Arginino)succinate => L-Arginine + Fumarate. N-(L-Arginino)succinate <=> Fumarate + L-Arginine (R01086, EC 4.3.2.1). Catalysed by argininosuccinate lyase: I862_06735.
  Ammonia => L-Glutamine. ATP + L-Glutamate + Ammonia <=> ADP + Orthophosphate + L-Glutamine (R00253, EC 6.3.1.2). Catalysed by glutamine synthetase: I862_01885, I862_06800.
  L-Glutamate <=> Ammonia. L-Glutamate + NAD+ + H2O <=> 2-Oxoglutarate + Ammonia + NADH + H+ (R00243, EC 1.4.1.2). Catalysed by glutamate dehydrogenase: I862_05140.
  2-Oxoglutarate => L-Glutamate. L-Aspartate + 2-Oxoglutarate <=> Oxaloacetate + L-Glutamate (R00355, EC 2.6.1.1). Catalysed by aspartate aminotransferase: I862_06270.
